L-leucine degradation I in an organism or community that the file does not name
Subsystem of NM10 (wtscott31/megasphaera-mjr8396c-gem), a genome-scale metabolic model of an organism or community that the file does not name. It holds 11 reactions and 8 genes.

1. L-Leucine:2-oxoglutarate aminotransferase, EC 2.6.1.42
   2-Oxoglutarate + L-Leucine <-> L-Glutamate + 4MOP  (cytosol)
   Genes: APHY01000072_1_29
   KEGG R01090; MetaNetX MNXR96229

2. L-Valine:2-oxoglutarate aminotransferase, EC 2.6.1.42
   2-Oxoglutarate + L-Valine <-> L-Glutamate + 3-Methyl-2-oxobutanoate  (cytosol)
   Genes: APHY01000072_1_29
   KEGG R01214; MetaNetX MNXR96230

3. L-Isoleucine:2-oxoglutarate aminotransferase, EC 2.6.1.42
   2-Oxoglutarate + L-Isoleucine <-> L-Glutamate + 3MOP  (cytosol)
   Genes: APHY01000072_1_29
   KEGG R02199; MetaNetX MNXR96228

4. (S)-3-methyl-2-oxopentanoate:NAD+ 2-oxidoreductase (CoA-methylbutanoylating), EC 1.2.1.25
   NAD + CoA + 3MOP -> CO2 + NADH + 2-Methylbutyryl-CoA  (cytosol)
   MetaNetX MNXR102174

5. 3-methyl-2-oxobutanoate:NAD+ oxidoreductase (CoA-mehtylpropanoylating), EC 1.2.1.25
   NAD + CoA + 3-Methyl-2-oxobutanoate -> CO2 + NADH + Isobutyryl-CoA  (cytosol)
   KEGG R01210; MetaNetX MNXR102173

6. 4-methyl-2-oxopentanoate:NAD+ oxidoreductase (CoA-mehtylpropanoylating), EC 1.2.1.25
   NAD + CoA + 4MOP -> CO2 + NADH + Isovaleryl-CoA  (cytosol)
   KEGG R01651; MetaNetX MNXR102172

7. 3-Methylbutanoyl-CoA:(acceptor) 2,3-oxidoreductase, EC 1.3.8.4
   H+ + FAD + Isovaleryl-CoA -> FADH2 + Dimethylacryloyl-CoA  (cytosol)
   Genes: APHY01000022_1_78 or APHY01000030_1_9 or APHY01000077_1_2 or APHY01000108_1_1
   KEGG R04095; MetaNetX MNXR95318

8. 3-Methylcrotonoyl-CoA:carbon-dioxide ligase (ADP-forming), EC 6.4.1.4
   ATP + H2CO3 + Dimethylacryloyl-CoA -> H+ + ADP + Phosphate + 3-Methylglutaconyl-CoA  (cytosol)
   Genes: APHY01000022_1_133 and APHY01000027_1_32
   KEGG R04138; MetaNetX MNXR101411

9. (S)-3-Hydroxy-3-methylglutaryl-CoA hydro-lyase (trans-3-methylglutaconyl-CoA-forming), EC 4.2.1.18
   HMG-CoA <-> H2O + 3-Methylglutaconyl-CoA  (cytosol)
   Genes: APHY01000015_1_22
   KEGG R02085; MetaNetX MNXR107307

10. (S)-3-hydroxy-3-methylglutaryl-CoA acetoacetate-lyase (acetyl-CoA-forming), EC 4.1.3.4
   HMG-CoA -> Acetyl-CoA + Acetoacetate  (cytosol)
   KEGG R01360; MetaNetX MNXR106950

11. 3-hydroxy-3-(4-methylpent-3-en-1-yl)glutaryl-CoA acetate-lyase (7-methyl-3-oxooct-6-enoyl-CoA-forming), EC 4.1.3.4
   3-Hydroxy-3-(4-methylpent-3-en-1-yl)glutaryl-CoA <-> Acetate + 7-Methyl-3-oxo-6-octenoyl-CoA  (cytosol)
   KEGG R08090; MetaNetX MNXR111669